Cardiolipin Biosynthesis CL(18:3(6Z,9Z,12Z)/20:0/20:0/22:1(13Z)) (SMP0082075, PW083091)

Organism: Arabidopsis thaliana
Category: Metabolic

Summary:
Cardiolipin (CL) is an important component of the inner mitochondrial membrane, and it is essential for the optimal function of numerous enzymes that are involved in mitochondrial energy metabolism (Wikipedia). Cardiolipin biosynthesis occurs mainly in the mitochondria. All membrane-localized enzymes are coloured dark green in the image. First, dihydroxyacetone phosphate (or glycerone phosphate) from glycolysis is used by the chloroplastic enzyme glycerol-3-phosphate dehydrogenase [NAD(+)] to synthesize sn-glycerol 3-phosphate. Second, the mitochondrial enzyme glycerol-3-phosphate acyltransferase esterifies an acyl-group to the sn-1 position of sn-glycerol 3-phosphate to form 1-acyl-sn-glycerol 3-phosphate (lysophosphatidic acid or LPA). Third, the enzyme 1-acyl-sn-glycerol-3-phosphate acyltransferase converts LPA into phosphatidic acid (PA or 1,2-diacyl-sn-glycerol 3-phosphate) by esterifying an acyl-group to the sn-2 position of the glycerol backbone. PA is then transferred to the inner mitochondrial membrane to continue cardiolipin synthesis. Fourth, magnesium-dependent phosphatidate cytidylyltransferase catalyzes the conversion of PA into CDP-diacylglycerol. Fifth, CDP-diacylglycerol--glycerol-3-phosphate 3-phosphatidyltransferase synthesizes phosphatidylglycerophosphate (PGP). Sixth, phosphatidylglycerophosphatase and protein-tyrosine phosphatase dephosphorylates PGP to form phosphatidylglycerol (PG). Last, cardiolipin synthase catalyzes the synthesis of cardiolipin by transferring a phosphatidyl group from a second CDP-diacylglycerol to PG. It requires a divalent metal cation cofactor.

Reactions:
1. NADH + Dihydroxyacetone phosphate + Hydrogen Ion => NAD + Glycerol 3-phosphate; enzyme: Glycerol-3-phosphate dehydrogenase [NAD(+)], chloroplastic (DHAPRD)
2. gamma-Linolenoyl-CoA + Glycerol 3-phosphate => Coenzyme A + LPA(18:3(6Z,9Z,12Z)/0:0); enzyme: glycerol-3-phosphate acyltransferase 1 (GPAT1)
3. Eicosanoyl-CoA + LPA(18:3(6Z,9Z,12Z)/0:0) => Coenzyme A + PA(18:3(6Z,9Z,12Z)/20:0); enzyme: 1-acyl-sn-glycerol-3-phosphate acyltransferase 3 (LPAT3)
4. Transport: PA(18:3(6Z,9Z,12Z)/20:0) [Mitochondrial Outer Membrane] => PA(18:3(6Z,9Z,12Z)/20:0) [Mitochondrial Inner Membrane]
5. Cytidine triphosphate + PA(18:3(6Z,9Z,12Z)/20:0) => CDP-DG(18:3(6Z,9Z,12Z)/20:0) + Pyrophosphate; enzyme: Phosphatidate cytidylyltransferase 1 (CDS1); EC 2.7.7.41
6. CDP-DG(18:3(6Z,9Z,12Z)/20:0) + Glycerol 3-phosphate => Cytidine monophosphate + PGP(18:3(6Z,9Z,12Z)/20:0); enzyme: CDP-diacylglycerol--glycerol-3-phosphate 3-phosphatidyltransferase 1, chloroplastic (PGP1); EC 2.7.8.5
7. Water + PGP(18:3(6Z,9Z,12Z)/20:0) => Phosphate + PG(18:3(6Z,9Z,12Z)/20:0); enzyme: Putative dual specificity protein phosphatase DSP8 (AT2G35680)
8. CDP-DG(20:0/22:1(13Z)) + PG(18:3(6Z,9Z,12Z)/20:0) => CL(18:3(6Z,9Z,12Z)/20:0/20:0/22:1(13Z)) + Cytidine monophosphate; enzyme: Cardiolipin synthase (CMP-forming), mitochondrial (CLS)

Linked pathways:
Glycolysis via Dihydroxyacetone phosphate

Proteins:
Cardiolipin synthase (CMP-forming), mitochondrial (CLS, Q93YW7); Phosphatidate cytidylyltransferase 1 (CDS1, O04928); 1-acyl-sn-glycerol-3-phosphate acyltransferase 3 (LPAT3, Q9SYC8); Putative dual specificity protein phosphatase DSP8 (AT2G35680, Q9ZQP1); glycerol-3-phosphate acyltransferase 1 (GPAT1, Q9SHJ5); CDP-diacylglycerol--glycerol-3-phosphate 3-phosphatidyltransferase 1, chloroplastic (PGP1, O80952); Glycerol-3-phosphate dehydrogenase [NAD(+)] 1, chloroplastic (DHAPRD, Q9SCX9)

Metabolites:
CDP-DG(18:3(6Z,9Z,12Z)/20:0); CDP-DG(20:0/22:1(13Z)); CL(18:3(6Z,9Z,12Z)/20:0/20:0/22:1(13Z)); Coenzyme A; Cytidine monophosphate; Cytidine triphosphate; Dihydroxyacetone phosphate; Eicosanoyl-CoA; Glycerol 3-phosphate; Hydrogen Ion; LPA(18:3(6Z,9Z,12Z)/0:0); NAD; NADH; PA(18:3(6Z,9Z,12Z)/20:0); PG(18:3(6Z,9Z,12Z)/20:0); PGP(18:3(6Z,9Z,12Z)/20:0); Phosphate; Pyrophosphate; Water; gamma-Linolenoyl-CoA

References:
PMID 22409430, PMID 22303259